One subsystem of AGORA 1.03 Cedecea davisae DSM 4568, a genome-scale metabolic model of Cedecea davisae DSM 4568: 192 reactions and 29 genes (part 1 of 2).

reaction | equation | compartment | EC | gene rule | PMID
14-methyl-hexa-decanoyl-ACP[acyl-carrier-protein] transferase | 14-methyl-hexa-decanoyl-ACP + Coenzyme A <=> acyl carrier protein + fa12coa,Anteiso-C17:0 CoA Anteisoheptadecanoyl-CoA | cytosol | - | g.32230.CDS.1530 or g.32230.CDS.83 | -
2-methylbutanoyl-CoA[acyl-carrier-protein] transferase | 2-methylbutanoyl-CoA(4-) + acyl carrier protein <=> 2-methylbutanoyl-ACP,2-methylbutyryl-ACP + Coenzyme A | cytosol | - | g.32230.CDS.1530 or g.32230.CDS.83 | -
12-methyl-tetra-decanoyl-ACP[acyl-carrier-protein] transferase | 12-methyl-tetra-decanoyl-ACP + Coenzyme A <=> acyl carrier protein + fa4coa,Anteiso-C15:0 CoA Anteisopentadecanoyl-CoA | cytosol | - | g.32230.CDS.83 or g.32230.CDS.1530 | -
2-methylpropionyl-CoA[acyl-carrier-protein] transferase | acyl carrier protein + isobutyryl-CoA(4-) <=> 2-methylpropionyl-ACP,isobutyryl-ACP + Coenzyme A | cytosol | - | g.32230.CDS.1530 or g.32230.CDS.83 | -
14-methyl-pentadecanoyl-ACP[acyl-carrier-protein] transferase | 14-methyl-pentadecanoyl-ACP + Coenzyme A <=> acyl carrier protein + fa6coa,Iso-C16:0 CoA Isohexadecanoyl-CoA | cytosol | - | g.32230.CDS.83 or g.32230.CDS.1530 | -
15-methyl-hexa-decanoyl-ACP[acyl-carrier-protein] transferase | 15-methyl-hexa-decanoyl-ACP + Coenzyme A <=> acyl carrier protein + fa11coa, Iso-C17:0 CoA Isoheptadecanoyl-CoA | cytosol | - | g.32230.CDS.83 or g.32230.CDS.1530 | -
13-methyl-tetra-decanoyl-ACP[acyl-carrier-protein] transferase | 13-methyl-tetra-decanoyl-ACP + Coenzyme A <=> acyl carrier protein + fa3coa,Iso-C15:0 CoA Isopentadecanoyl-CoA | cytosol | - | g.32230.CDS.83 or g.32230.CDS.1530 | -
12-methyl-tridecanoyl-ACP[acyl-carrier-protein] transferase | 12-methyl-tridecanoyl-ACP + Coenzyme A <=> acyl carrier protein + fa1coa,Iso-C14:0 CoA Isotetradecanoyl-CoA | cytosol | - | g.32230.CDS.1530 or g.32230.CDS.83 | -
3-methylbutanoyl-CoA[acyl-carrier-protein] transferase | acyl carrier protein + Isovaleryl-CoA <=> 3-methylbutanoyl-ACP,isovaleryl-ACP + Coenzyme A | cytosol | - | g.32230.CDS.1530 or g.32230.CDS.83 | -
hexadecanoyl-ACP[acyl-carrier-protein] transferase | Coenzyme A + Palmitoyl-ACP (n-C16:0ACP) <=> acyl carrier protein + Palmitoyl-CoA (n-C16:0CoA) | cytosol | - | g.32230.CDS.83 or g.32230.CDS.1530 | -
stearyl-ACP[acyl-carrier-protein] transferase | Coenzyme A + Octadecanoyl-ACP (n-C18:0ACP) <=> acyl carrier protein + Stearoyl-CoA (n-C18:0CoA) | cytosol | - | g.32230.CDS.83 or g.32230.CDS.1530 | -
tetradecanoyl-ACP[acyl-carrier-protein] transferase | Coenzyme A + Myristoyl-ACP (n-C14:0ACP) <=> acyl carrier protein + Tetradecanoyl-CoA (n-C14:0CoA) | cytosol | - | g.32230.CDS.83 or g.32230.CDS.1530 | -
myristoyl-1-acylglycerol-3-phosphate O-acyltransferase | 1-tetradecanoyl-sn-glycerol 3-phosphate + Tetradecanoyl-CoA (n-C14:0CoA) => Coenzyme A + 1,2-ditetradecanoyl-sn-glycerol 3-phosphate | cytosol | - | g.32230.CDS.4147 or g.32230.CDS.3792 | -
CDP-diacylglycerol synthetase (n-C14:0) | CTP + proton + 1,2-ditetradecanoyl-sn-glycerol 3-phosphate => CDP-1,2-ditetradecanoylglycerol + Diphosphate | cytosol | 2.7.7.41 | g.32230.CDS.3 | -
CDP-Diacylglycerol pyrophostatase (n-C14:0) | CDP-1,2-ditetradecanoylglycerol + Water => CMP + 2 proton + 1,2-ditetradecanoyl-sn-glycerol 3-phosphate | cytosol | 3.6.1.26 | g.32230.CDS.428 or g.32230.CDS.2577 | -
Phosphatidylglycerol synthase (n-C14:0) | CDP-1,2-ditetradecanoylglycerol + Glycerol 3-phosphate => CMP + proton + Phosphatidylglycerophosphate (ditetradecanoyl, n-C14:0) | cytosol | - | g.32230.CDS.2149 | -
phosphatidylglycerol phosphate phosphatase (n-C14:0) | Water + Phosphatidylglycerophosphate (ditetradecanoyl, n-C14:0) => Phosphatidylglycerol (ditetradecanoyl, n-C14:0) + hydrogenphosphate | cytosol | - | g.32230.CDS.2160 | -
myristoyl-cardiolipin synthase | 2 Phosphatidylglycerol (ditetradecanoyl, n-C14:0) <=> cardiolipin (tetratetradecanoyl, n-C14:0) + Glycerol | cytosol | - | g.32230.CDS.2225 | -
palmitoyl-cardiolipin synthase | 2 Phosphatidylglycerol (dihexadecanoyl, n-C16:0) <=> cardiolipin (tetrahexadecanoyl, n-C16:0) + Glycerol | cytosol | - | g.32230.CDS.2225 | -
stearoyl-cardiolipin synthase | 2 Phosphatidylglycerol (dioctadecanoyl, n-C18:0) <=> cardiolipin (tetraoctadecanoyl, n-C18:0) + Glycerol | cytosol | - | g.32230.CDS.2225 | -
anteisopentadecanoyl-cardiolipin synthase | 2 Phosphatidylglycerol (12-methyl-tetradecanoyl, anteiso-C15) <=> cardiolipin (12-methyl-tetradecanoyl, anteiso-C15) + Glycerol | cytosol | - | g.32230.CDS.2225 | -
anteisoheptadecanoyl-cardiolipin synthase | 2 Phosphatidylglycerol (14-methyl-hexadecanoyl, anteiso-C17) <=> cardiolipin (14-methyl-hexadecanoyl, anteiso-C17) + Glycerol | cytosol | - | g.32230.CDS.2225 | -
isotetradecanoyl-cardiolipin synthase | 2 Phosphatidylglycerol (12-methyltridecanoyl, iso-C14) <=> cardiolipin (12-methyl-tridecanoyl, iso-C14) + Glycerol | cytosol | - | g.32230.CDS.2225 | -
isopentadecanoyl-cardiolipin synthase | 2 Phosphatidylglycerol (13-methyltetradecanoyl, iso-C15) <=> cardiolipin (13-methyl-tetradecanoyl, iso-C15) + Glycerol | cytosol | - | g.32230.CDS.2225 | -
isohexadecanoyl-cardiolipin synthase | 2 Phosphatidylglycerol (14-methylpentadecanoyl, iso-C16) <=> cardiolipin (14-methyl-pentadecanoyl, iso-C16) + Glycerol | cytosol | - | g.32230.CDS.2225 | -
isoheptadecanoyl-cardiolipin synthase | 2 Phosphatidylglycerol (15-methyl-hexadecanoyl, iso-C17) <=> cardiolipin (15-methyl-hexadecanoyl, iso-C17) + Glycerol | cytosol | - | g.32230.CDS.2225 | -
Glycerol dehydrogenase | Glycerol + Nicotinamide adenine dinucleotide => glycerone + proton + Nicotinamide adenine dinucleotide - reduced | cytosol | 1.1.1.6 | g.32230.CDS.3821 or g.32230.CDS.3821 | -
dihydroxyacetone kinase | ATP + glycerone => ADP + Dihydroxyacetone phosphate + proton | cytosol | 2.7.1.29 | g.32230.CDS.3265 | -
Alkaline Phosphatase | Dihydroxyacetone phosphate + Water => glycerone + hydrogenphosphate | cytosol | 3.1.3, 3.1.3.1, 3.1.3.2 | g.32230.CDS.37 | -
Glycerol-3-Phosphate Dehydrogenase (NAD) | Glycerol 3-phosphate + Nicotinamide adenine dinucleotide <=> Dihydroxyacetone phosphate + proton + Nicotinamide adenine dinucleotide - reduced | cytosol | 1.1.1.8, 1.1.1.94 | g.32230.CDS.4345 or g.32230.CDS.4345 | -
glycerol-3-phosphate dehydrogenase (NADP) | Glycerol 3-phosphate + Nicotinamide adenine dinucleotide phosphate <=> Dihydroxyacetone phosphate + proton + Nicotinamide adenine dinucleotide phosphate - reduced | cytosol | 1.1.1.94 | g.32230.CDS.4345 or g.32230.CDS.4345 | -
Glycerol Kinase | ATP + Glycerol => ADP + Glycerol 3-phosphate + proton | cytosol | 2.7.1.30 | g.32230.CDS.4051 | -
glycerol-3-phosphate acyltransferase (C12:0) | Dodecanoyl-ACP (n-C12:0ACP) + Glycerol 3-phosphate => 1-acyl-sn-glycerol 3-phosphate(2-) + acyl carrier protein | cytosol | 2.3.1.15 | g.32230.CDS.781 or (g.32230.CDS.947 and g.32230.CDS.1996) | -
1-tetradecanoyl-sn-glycerol 3-phosphate O-acyltransferase (n-C12:0) | 1-acyl-sn-glycerol 3-phosphate(2-) + Dodecanoyl-ACP (n-C12:0ACP) => acyl carrier protein + 1,2-didodecanoyl-sn-glycerol 3-phosphate | cytosol | 2.3.1.51 | g.32230.CDS.4147 or g.32230.CDS.3792 | -
CDP-diacylglycerol synthetase (n-C12:0) | CTP + proton + 1,2-didodecanoyl-sn-glycerol 3-phosphate => CDP-1,2-didodecanoylglycerol + Diphosphate | cytosol | 2.7.7.41 | g.32230.CDS.3 | -
CDP-Diacylglycerol pyrophostatase (n-C12:0) | CDP-1,2-didodecanoylglycerol + Water => CMP + 2 proton + 1,2-didodecanoyl-sn-glycerol 3-phosphate | cytosol | 3.6.1.26 | g.32230.CDS.2577 or g.32230.CDS.428 | -
Phosphatidylglycerol synthase (n-C12:0) | CDP-1,2-didodecanoylglycerol + Glycerol 3-phosphate => CMP + proton + Phosphatidylglycerophosphate (didodecanoyl, n-C12:0) | cytosol | 2.7.8.5 | g.32230.CDS.2149 | -
phosphatidylglycerol phosphate phosphatase (n-C14:0) | Water + Phosphatidylglycerophosphate (didodecanoyl, n-C12:0) => Phosphatidylglycerol (didodecanoyl, n-C12:0) + hydrogenphosphate | cytosol | 3.1.3.27 | g.32230.CDS.2160 | -
Phosphatidylserine syntase (n-C12:0) | CDP-1,2-didodecanoylglycerol + L-serine => CMP + proton + phosphatidylserine (didodecanoyl, n-C12:0) | cytosol | 2.7.8.8 | g.32230.CDS.3116 | -
Phosphatidylserine decarboxylase (n-C12:0) | proton + phosphatidylserine (didodecanoyl, n-C12:0) => carbon dioxide + phosphatidylethanolamine (didodecanoyl, n-C12:0) | cytosol | 4.1.1.65 | g.32230.CDS.187 | -
Lysophospholipase L1 (2-acylglycerophosphotidate, n-C12:0) | 1-acyl-sn-glycerol 3-phosphate(2-) + Water => laurate + Glycerol 3-phosphate + proton | cytosol | - | g.32230.CDS.4150 | -
glycerol-3-phosphate acyltransferase (C14:0) | Glycerol 3-phosphate + Myristoyl-ACP (n-C14:0ACP) => 1-tetradecanoyl-sn-glycerol 3-phosphate + acyl carrier protein | cytosol | 2.3.1.15 | g.32230.CDS.781 or (g.32230.CDS.947 and g.32230.CDS.1996) | -
1-tetradecanoyl-sn-glycerol 3-phosphate O-acyltransferase (n-C14:0) | 1-tetradecanoyl-sn-glycerol 3-phosphate + Myristoyl-ACP (n-C14:0ACP) => acyl carrier protein + 1,2-ditetradecanoyl-sn-glycerol 3-phosphate | cytosol | 2.3.1.51 | g.32230.CDS.3792 or g.32230.CDS.4147 | -
Lysophospholipase L1 (2-acylglycerophosphotidate, n-C14:0) | 1-tetradecanoyl-sn-glycerol 3-phosphate + Water => Glycerol 3-phosphate + proton + tetradecanoate (n-C14:0) | cytosol | - | g.32230.CDS.4150 | -
glycerol-3-phosphate acyltransferase (C14:1) | Glycerol 3-phosphate + cis-tetradec-7-enoyl-[acyl-carrier protein] (n-C14:1) => 1-tetradec-7-enoyl-sn-glycerol 3-phosphate + acyl carrier protein | cytosol | 2.3.1.15 | g.32230.CDS.781 or (g.32230.CDS.1996 and g.32230.CDS.947) | -
1-tetradec-7-enoyl-sn-glycerol 3-phosphate O-acyltransferase (n-C14:1) | 1-tetradec-7-enoyl-sn-glycerol 3-phosphate + cis-tetradec-7-enoyl-[acyl-carrier protein] (n-C14:1) => acyl carrier protein + 1,2-ditetradec-7-enoyl-sn-glycerol 3-phosphate | cytosol | 2.3.1.51 | g.32230.CDS.3792 or g.32230.CDS.4147 | -
CDP-diacylglycerol synthetase (n-C14:1) | CTP + proton + 1,2-ditetradec-7-enoyl-sn-glycerol 3-phosphate => CDP-1,2-ditetradec-7-enoylglycerol + Diphosphate | cytosol | 2.7.7.41 | g.32230.CDS.3 | -
CDP-Diacylglycerol pyrophostatase (n-C14:1) | CDP-1,2-ditetradec-7-enoylglycerol + Water => CMP + 2 proton + 1,2-ditetradec-7-enoyl-sn-glycerol 3-phosphate | cytosol | 3.6.1.26 | g.32230.CDS.428 or g.32230.CDS.2577 | -
Phosphatidylglycerol synthase (n-C14:1) | CDP-1,2-ditetradec-7-enoylglycerol + Glycerol 3-phosphate => CMP + proton + Phosphatidylglycerophosphate (ditetradec-7-enoyl, n-C14:1) | cytosol | - | g.32230.CDS.2149 | -
phosphatidylglycerol phosphate phosphatase (n-C14:1) | Water + Phosphatidylglycerophosphate (ditetradec-7-enoyl, n-C14:1) => Phosphatidylglycerol (ditetradec-7-enoyl, n-C14:1) + hydrogenphosphate | cytosol | - | g.32230.CDS.2160 | -
Phosphatidylserine syntase (n-C14:1) | CDP-1,2-ditetradec-7-enoylglycerol + L-serine => CMP + proton + phosphatidylserine (ditetradec-7-enoyl, n-C14:1) | cytosol | - | g.32230.CDS.3116 | -
Phosphatidylserine decarboxylase (n-C14:1) | proton + phosphatidylserine (ditetradec-7-enoyl, n-C14:1) => carbon dioxide + phosphatidylethanolamine (ditetradec-7-enoyl, n-C14:1) | cytosol | - | g.32230.CDS.187 | -
Lysophospholipase L1 (2-acylglycerophosphotidate, n-C14:1) | 1-tetradec-7-enoyl-sn-glycerol 3-phosphate + Water => Glycerol 3-phosphate + proton + tetradecenoate (n-C14:1) | cytosol | - | g.32230.CDS.4150 | -
glycerol-3-phosphate acyltransferase (C16:0) | Glycerol 3-phosphate + Palmitoyl-ACP (n-C16:0ACP) => 1-hexadecanoyl-sn-glycerol 3-phosphate + acyl carrier protein | cytosol | 2.3.1.15 | g.32230.CDS.781 or (g.32230.CDS.1996 and g.32230.CDS.947) | -
palmitoyl-1-acylglycerol-3-phosphate O-acyltransferase | 1-hexadecanoyl-sn-glycerol 3-phosphate + Palmitoyl-CoA (n-C16:0CoA) => Coenzyme A + 1,2-dihexadecanoyl-sn-glycerol 3-phosphate | cytosol | - | g.32230.CDS.3792 or g.32230.CDS.4147 | -
CDP-diacylglycerol synthetase (n-C16:0) | CTP + proton + 1,2-dihexadecanoyl-sn-glycerol 3-phosphate => CDP-1,2-dihexadecanoylglycerol + Diphosphate | cytosol | 2.7.7.41 | g.32230.CDS.3 | -
CDP-Diacylglycerol pyrophostatase (n-C16:0) | CDP-1,2-dihexadecanoylglycerol + Water => CMP + 2 proton + 1,2-dihexadecanoyl-sn-glycerol 3-phosphate | cytosol | 3.6.1.26 | g.32230.CDS.2577 or g.32230.CDS.428 | -
Phosphatidylglycerol synthase (n-C16:0) | CDP-1,2-dihexadecanoylglycerol + Glycerol 3-phosphate => CMP + proton + Phosphatidylglycerophosphate (dihexadecanoyl, n-C16:0) | cytosol | 2.7.8.5 | g.32230.CDS.2149 | -
phosphatidylglycerol phosphate phosphatase (n-C16:0) | Water + Phosphatidylglycerophosphate (dihexadecanoyl, n-C16:0) => Phosphatidylglycerol (dihexadecanoyl, n-C16:0) + hydrogenphosphate | cytosol | 3.1.3.27 | g.32230.CDS.2160 | -
Phosphatidylserine syntase (n-C16:0) | CDP-1,2-dihexadecanoylglycerol + L-serine => CMP + proton + phosphatidylserine (dihexadecanoyl, n-C16:0) | cytosol | 2.7.8.8 | g.32230.CDS.3116 | -
Phosphatidylserine decarboxylase (n-C16:0) | proton + phosphatidylserine (dihexadecanoyl, n-C16:0) => carbon dioxide + phosphatidylethanolamine (dihexadecanoyl, n-C16:0) | cytosol | 4.1.1.65 | g.32230.CDS.187 | -
1-hexadecanoyl-sn-glycerol 3-phosphate O-acyltransferase (n-C16:0) | 1-hexadecanoyl-sn-glycerol 3-phosphate + Palmitoyl-ACP (n-C16:0ACP) => acyl carrier protein + 1,2-dihexadecanoyl-sn-glycerol 3-phosphate | cytosol | 2.3.1.51 | g.32230.CDS.4147 or g.32230.CDS.3792 | -
Lysophospholipase L1 (2-acylglycerophosphotidate, n-C16:0) | 1-hexadecanoyl-sn-glycerol 3-phosphate + Water => Glycerol 3-phosphate + proton + Hexadecanoate (n-C16:0) | cytosol | - | g.32230.CDS.4150 | -
glycerol-3-phosphate acyltransferase (C16:1) | Glycerol 3-phosphate + cis-hexadec-9-enoyl-[acyl-carrier protein] (n-C16:1) => 1-hexadec-9-enoyl-sn-glycerol 3-phosphate + acyl carrier protein | cytosol | 2.3.1.15 | g.32230.CDS.781 or (g.32230.CDS.947 and g.32230.CDS.1996) | -
1-hexadec-7-enoyl-sn-glycerol 3-phosphate O-acyltransferase (n-C16:1) | 1-hexadec-9-enoyl-sn-glycerol 3-phosphate + cis-hexadec-9-enoyl-[acyl-carrier protein] (n-C16:1) => acyl carrier protein + 1,2-dihexadec-9-enoyl-sn-glycerol 3-phosphate | cytosol | 2.3.1.51 | g.32230.CDS.3792 or g.32230.CDS.4147 | -
CDP-diacylglycerol synthetase (n-C16:1) | CTP + proton + 1,2-dihexadec-9-enoyl-sn-glycerol 3-phosphate => CDP-1,2-dihexadec-9-enoylglycerol + Diphosphate | cytosol | 2.7.7.41 | g.32230.CDS.3 | -
CDP-Diacylglycerol pyrophostatase (n-C16:1) | CDP-1,2-dihexadec-9-enoylglycerol + Water => CMP + 2 proton + 1,2-dihexadec-9-enoyl-sn-glycerol 3-phosphate | cytosol | 3.6.1.26 | g.32230.CDS.2577 or g.32230.CDS.428 | -
Phosphatidylglycerol synthase (n-C16:1) | CDP-1,2-dihexadec-9-enoylglycerol + Glycerol 3-phosphate => CMP + proton + Phosphatidylglycerophosphate (dihexadec-9-enoyl, n-C16:1) | cytosol | 2.7.8.5 | g.32230.CDS.2149 | -
phosphatidylglycerol phosphate phosphatase (n-C16:1) | Water + Phosphatidylglycerophosphate (dihexadec-9-enoyl, n-C16:1) => Phosphatidylglycerol (dihexadec-9-enoyl, n-C16:1) + hydrogenphosphate | cytosol | 3.1.3.27 | g.32230.CDS.2160 | -
Phosphatidylserine syntase (n-C16:1) | CDP-1,2-dihexadec-9-enoylglycerol + L-serine => CMP + proton + phosphatidylserine (dihexadec-9-enoyl, n-C16:1) | cytosol | 2.7.8.8 | g.32230.CDS.3116 | -
Phosphatidylserine decarboxylase (n-C16:1) | proton + phosphatidylserine (dihexadec-9-enoyl, n-C16:1) => carbon dioxide + phosphatidylethanolamine (dihexadec-9enoyl, n-C16:1) | cytosol | 4.1.1.65 | g.32230.CDS.187 | -
Lysophospholipase L1 (2-acylglycerophosphotidate, n-C16:1) | 1-hexadec-9-enoyl-sn-glycerol 3-phosphate + Water => Glycerol 3-phosphate + proton + Hexadecenoate (n-C16:1) | cytosol | - | g.32230.CDS.4150 | -
glycerol-3-phosphate acyltransferase (C18:0) | Glycerol 3-phosphate + Octadecanoyl-ACP (n-C18:0ACP) => 1-octadecanoyl-sn-glycerol 3-phosphate + acyl carrier protein | cytosol | 2.3.1.15 | g.32230.CDS.781 or (g.32230.CDS.947 and g.32230.CDS.1996) | -
stearoyl-1-acylglycerol-3-phosphate O-acyltransferase | 1-octadecanoyl-sn-glycerol 3-phosphate + Stearoyl-CoA (n-C18:0CoA) => Coenzyme A + 1,2-dioctadecanoyl-sn-glycerol 3-phosphate | cytosol | - | g.32230.CDS.4147 or g.32230.CDS.3792 | -
CDP-diacylglycerol synthetase (n-C18:0) | CTP + proton + 1,2-dioctadecanoyl-sn-glycerol 3-phosphate => CDP-1,2-dioctadecanoylglycerol + Diphosphate | cytosol | 2.7.7.41 | g.32230.CDS.3 | -
CDP-Diacylglycerol pyrophostatase (n-C18:0) | CDP-1,2-dioctadecanoylglycerol + Water => CMP + 2 proton + 1,2-dioctadecanoyl-sn-glycerol 3-phosphate | cytosol | 3.6.1.26 | g.32230.CDS.428 or g.32230.CDS.2577 | -
Phosphatidylglycerol synthase (n-C18:0) | CDP-1,2-dioctadecanoylglycerol + Glycerol 3-phosphate => CMP + proton + Phosphatidylglycerophosphate (dioctadecanoyl, n-C18:0) | cytosol | 2.7.8.5 | g.32230.CDS.2149 | -
phosphatidylglycerol phosphate phosphatase (n-C18:0) | Water + Phosphatidylglycerophosphate (dioctadecanoyl, n-C18:0) => Phosphatidylglycerol (dioctadecanoyl, n-C18:0) + hydrogenphosphate | cytosol | 3.1.3.27 | g.32230.CDS.2160 | -
Phosphatidylserine syntase (n-C18:0) | CDP-1,2-dioctadecanoylglycerol + L-serine => CMP + proton + phosphatidylserine (dioctadecanoyl, n-C18:0) | cytosol | 2.7.8.8 | g.32230.CDS.3116 | -
Phosphatidylserine decarboxylase (n-C18:0) | proton + phosphatidylserine (dioctadecanoyl, n-C18:0) => carbon dioxide + phosphatidylethanolamine (dioctadecanoyl, n-C18:0) | cytosol | 4.1.1.65 | g.32230.CDS.187 | -
1-octadecanoyl-sn-glycerol 3-phosphate O-acyltransferase (n-C18:0) | 1-octadecanoyl-sn-glycerol 3-phosphate + Octadecanoyl-ACP (n-C18:0ACP) => acyl carrier protein + 1,2-dioctadecanoyl-sn-glycerol 3-phosphate | cytosol | 2.3.1.51 | g.32230.CDS.3792 or g.32230.CDS.4147 | -
Lysophospholipase L1 (2-acylglycerophosphotidate, n-C18:0) | 1-octadecanoyl-sn-glycerol 3-phosphate + Water => Glycerol 3-phosphate + proton + octadecanoate (n-C18:0) | cytosol | - | g.32230.CDS.4150 | -
glycerol-3-phosphate acyltransferase (C18:1) | Glycerol 3-phosphate + cis-octadec-11-enoyl-[acyl-carrier protein] (n-C18:1) => 1-octadec-11-enoyl-sn-glycerol 3-phosphate + acyl carrier protein | cytosol | 2.3.1.15 | g.32230.CDS.781 or (g.32230.CDS.1996 and g.32230.CDS.947) | -
1-octadec-7-enoyl-sn-glycerol 3-phosphate O-acyltransferase (n-C18:1) | 1-octadec-11-enoyl-sn-glycerol 3-phosphate + cis-octadec-11-enoyl-[acyl-carrier protein] (n-C18:1) => acyl carrier protein + 1,2-dioctadec-11-enoyl-sn-glycerol 3-phosphate | cytosol | 2.3.1.51 | g.32230.CDS.3792 or g.32230.CDS.4147 | -
CDP-diacylglycerol synthetase (n-C18:1) | CTP + proton + 1,2-dioctadec-11-enoyl-sn-glycerol 3-phosphate => CDP-1,2-dioctadec-11-enoylglycerol + Diphosphate | cytosol | 2.7.7.41 | g.32230.CDS.3 | -
CDP-Diacylglycerol pyrophostatase (n-C18:1) | CDP-1,2-dioctadec-11-enoylglycerol + Water => CMP + 2 proton + 1,2-dioctadec-11-enoyl-sn-glycerol 3-phosphate | cytosol | 3.6.1.26 | g.32230.CDS.428 or g.32230.CDS.2577 | -
Phosphatidylglycerol synthase (n-C18:1) | CDP-1,2-dioctadec-11-enoylglycerol + Glycerol 3-phosphate => CMP + proton + Phosphatidylglycerophosphate (dioctadec-11-enoyl, n-C18:1) | cytosol | 2.7.8.5 | g.32230.CDS.2149 | -
phosphatidylglycerol phosphate phosphatase (n-C18:1) | Water + Phosphatidylglycerophosphate (dioctadec-11-enoyl, n-C18:1) => Phosphatidylglycerol (dioctadec-11-enoyl, n-C18:1) + hydrogenphosphate | cytosol | 3.1.3.27 | g.32230.CDS.2160 | -
Phosphatidylserine syntase (n-C18:1) | CDP-1,2-dioctadec-11-enoylglycerol + L-serine => CMP + proton + phosphatidylserine (dioctadec-11-enoyl, n-C18:1) | cytosol | 2.7.8.8 | g.32230.CDS.3116 | -
Phosphatidylserine decarboxylase (n-C18:1) | proton + phosphatidylserine (dioctadec-11-enoyl, n-C18:1) => carbon dioxide + phosphatidylethanolamine (dioctadec-11-enoyl, n-C18:1) | cytosol | 4.1.1.65 | g.32230.CDS.187 | -
Lysophospholipase L1 (2-acylglycerophosphotidate, n-C18:1) | 1-octadec-11-enoyl-sn-glycerol 3-phosphate + Water => Glycerol 3-phosphate + proton + octadecenoate (n-C18:1) | cytosol | - | g.32230.CDS.4150 | -
anteisopentadecanoyl-glycerol-3-phosphate O-acyltransferase | fa4coa,Anteiso-C15:0 CoA Anteisopentadecanoyl-CoA + Glycerol 3-phosphate + proton => 1-anteisopentadecanoyl-sn-glycerol 3-phosphate (12-methyl-tetradecanoyl, anteiso-C15) + Coenzyme A | cytosol | - | g.32230.CDS.781 or (g.32230.CDS.1996 and g.32230.CDS.947) | -
anteisopentadecanoyl-1-acylglycerol-3-phosphate O-acyltransferase | 1-anteisopentadecanoyl-sn-glycerol 3-phosphate (12-methyl-tetradecanoyl, anteiso-C15) + fa4coa,Anteiso-C15:0 CoA Anteisopentadecanoyl-CoA => Coenzyme A + proton + 1,2-dianteisopentadecanoyl-sn-glycerol 3-phosphate (12-methyl-tetradecanoyl, anteiso-C15) | cytosol | - | g.32230.CDS.4147 or g.32230.CDS.3792 | -
anteisopentadecanoyl-phosphatidate cytidylyltransferase | CTP + proton + 1,2-dianteisopentadecanoyl-sn-glycerol 3-phosphate (12-methyl-tetradecanoyl, anteiso-C15) => CDP-1,2-dianteisopentadecanoylglycerol (12-methyl-tetradecanoyl, anteiso-C15) + Diphosphate | cytosol | - | g.32230.CDS.3 | -
anteisopentadecanoyl-CDPdiacylglycerolsn-glycerol-3-phosphate 3-phosphatidyltransferase | CDP-1,2-dianteisopentadecanoylglycerol (12-methyl-tetradecanoyl, anteiso-C15) + Glycerol 3-phosphate => CMP + proton + Phosphatidylglycerophosphate (12-methyl-tetradecanoyl, anteiso-C15) | cytosol | - | g.32230.CDS.2149 | -
anteisopentadecanoyl-Phosphatidylglycerophosphate phosphohydrolase | Water + Phosphatidylglycerophosphate (12-methyl-tetradecanoyl, anteiso-C15) => Phosphatidylglycerol (12-methyl-tetradecanoyl, anteiso-C15) + hydrogenphosphate | cytosol | - | g.32230.CDS.2160 | -
anteisopentadecanoyl-CDPdiacylglycerol-serine O-phosphatidyltransferase | CDP-1,2-dianteisopentadecanoylglycerol (12-methyl-tetradecanoyl, anteiso-C15) + L-serine => CMP + proton + Phosphatidylserine (12-methyl-tetradecanoyl, anteiso-C15) | cytosol | - | g.32230.CDS.3116 | -
anteisopentadecanoyl-phosphatidylserine decarboxylase | proton + Phosphatidylserine (12-methyl-tetradecanoyl, anteiso-C15) => carbon dioxide + Phosphatidylethanolamine (12-methyl-tetradecanoyl, anteiso-C15) | cytosol | - | g.32230.CDS.187 | -
anteisoheptadecanoyl-glycerol-3-phosphate O-acyltransferase | fa12coa,Anteiso-C17:0 CoA Anteisoheptadecanoyl-CoA + Glycerol 3-phosphate => 1-anteisoheptadecanoyl-sn-glycerol 3-phosphate (14-methyl-hexadecanoyl, anteiso-C17) + Coenzyme A | cytosol | - | g.32230.CDS.781 or (g.32230.CDS.1996 and g.32230.CDS.947) | -

Subsystem: Glycerophospholipid metabolism